Butanoate metabolism - Hydrogenophaga sp. PBC
KEGG pathway hyb00650
Organism: Hydrogenophaga sp. PBC (Prokaryotes > Bacteria > Betaproteobacteria > Hydrogenophaga)
Derived from the reference map by orthology, which does not show that the pathway is active here.
Class: Metabolism > Carbohydrate metabolism

GABA (gamma-Aminobutyrate) shunt (module M00027, partly present):
1) L-Glutamate => 4-Aminobutanoate. Reaction R00261. No gene is listed for this step.
2) 4-Aminobutanoate <=> Succinate semialdehyde. 4-Aminobutanoate + 2-Oxoglutarate <=> Succinate semialdehyde + L-Glutamate (R01648, EC 2.6.1.19). Catalysed by 4-aminobutyrate aminotransferase: Q5W_22300.
3) Succinate semialdehyde => Succinate. Succinate semialdehyde + NAD+ + H2O <=> Succinate + NADH + H+ (R00713, EC 1.2.1.16). Catalysed by succinate-semialdehyde dehydrogenase / glutarate-semialdehyde dehydrogenase: gabD (Q5W_07075), Q5W_22615. Alternatively: Succinate semialdehyde + NADP+ + H2O <=> Succinate + NADPH + H+ (R00714, EC 1.2.1.16, 1.2.1.79). Catalysed by succinate-semialdehyde dehydrogenase / glutarate-semialdehyde dehydrogenase: gabD, Q5W_22615.

Ketone body biosynthesis, acetyl-CoA => acetoacetate/3-hydroxybutyrate/acetone (module M00088, partly present):
1) Acetyl-CoA <=> Acetoacetyl-CoA. 2 Acetyl-CoA <=> CoA + Acetoacetyl-CoA (R00238, EC 2.3.1.9). Catalysed by acetyl-CoA C-acetyltransferase: Q5W_00080, Q5W_06075, Q5W_09385, Q5W_11615, Q5W_13260, Q5W_19510, Q5W_20115.
2) Acetoacetyl-CoA + Acetyl-CoA => (S)-3-Hydroxy-3-methylglutaryl-CoA. Reaction R01978. No gene is listed for this step.
3) (S)-3-Hydroxy-3-methylglutaryl-CoA => Acetoacetate + Acetyl-CoA. (S)-3-Hydroxy-3-methylglutaryl-CoA <=> Acetyl-CoA + Acetoacetate (R01360, EC 4.1.3.4). Catalysed by hydroxymethylglutaryl-CoA lyase: Q5W_00185, Q5W_13815.
4) Acetoacetate <=> (R)-3-Hydroxybutanoate. (R)-3-Hydroxybutanoate + NAD+ <=> Acetoacetate + NADH + H+ (R01361, EC 1.1.1.30). Catalysed by 3-hydroxybutyrate dehydrogenase: Q5W_12115.
5) From the product of step 3: Acetoacetate => Acetone. Reaction R01366. No gene is listed for this step.

Further reactions:
Acetoacetate <=> Acetoacetyl-CoA. Succinyl-CoA + Acetoacetate <=> Succinate + Acetoacetyl-CoA (R00410, EC 2.8.3.5). Catalysed by 3-oxoacid CoA-transferase subunit A: Q5W_06980; 3-oxoacid CoA-transferase subunit B: Q5W_06985.
Acetoacetate => Acetoacetyl-CoA. ATP + Acetoacetate + CoA <=> AMP + Diphosphate + Acetoacetyl-CoA (R01357, EC 6.2.1.16). Catalysed by acetoacetyl-CoA synthetase: Q5W_04320, Q5W_22205.
Succinate <=> Fumarate. Quinone + Succinate <=> Hydroquinone + Fumarate (R02164, EC 1.3.5.1). Catalysed by succinate dehydrogenase flavoprotein subunit: Q5W_14900; succinate dehydrogenase iron-sulfur subunit: Q5W_14895; succinate dehydrogenase cytochrome b subunit: Q5W_14910; succinate dehydrogenase membrane anchor subunit: Q5W_14905.
(R)-Malate <=> Pyruvate. (R)-Malate + NAD+ <=> Pyruvate + CO2 + NADH + H+ (R00215, EC 1.1.1.83). Catalysed by tartrate dehydrogenase/decarboxylase / D-malate dehydrogenase: Q5W_13190.
Pyruvate => (S)-2-Acetolactate. (S)-2-Acetolactate + CO2 <=> 2 Pyruvate (R00226, EC 2.2.1.6). Catalysed by acetolactate synthase I/II/III large subunit: Q5W_01135, Q5W_08725, Q5W_10850, Q5W_12865, Q5W_19830; acetolactate synthase I/III small subunit: Q5W_12860.
Butanoyl-CoA => Crotonoyl-CoA. Butanoyl-CoA + FAD <=> FADH2 + Crotonoyl-CoA (R01175, EC 1.3.8.1). Catalysed by butyryl-CoA dehydrogenase: Q5W_00095.
Crotonoyl-CoA <=> (S)-3-Hydroxybutanoyl-CoA. (S)-3-Hydroxybutanoyl-CoA <=> Crotonoyl-CoA + H2O (R03026, EC 4.2.1.150, 4.2.1.17). Catalysed by enoyl-CoA hydratase: Q5W_16240, Q5W_20105; short-chain-enoyl-CoA hydratase: Q5W_07090; 3-hydroxyacyl-CoA dehydrogenase / enoyl-CoA hydratase / 3-hydroxybutyryl-CoA epimerase: Q5W_11620.
(S)-3-Hydroxybutanoyl-CoA <=> Acetoacetyl-CoA. (S)-3-Hydroxybutanoyl-CoA + NAD+ <=> Acetoacetyl-CoA + NADH + H+ (R01975, EC 1.1.1.35). Catalysed by 3-hydroxyacyl-CoA dehydrogenase / enoyl-CoA hydratase / 3-hydroxybutyryl-CoA epimerase: Q5W_11620; 3-hydroxyacyl-CoA dehydrogenase: Q5W_09380, Q5W_17070.
(S)-3-Hydroxybutanoyl-CoA <=> Acetoacetyl-CoA. (S)-3-Hydroxybutanoyl-CoA + NADP+ <=> Acetoacetyl-CoA + NADPH + H+ (R01976, EC 1.1.1.157). Catalysed by 3-hydroxybutyryl-CoA dehydrogenase: Q5W_11270, Q5W_17275, Q5W_20100.
(S)-3-Hydroxybutanoyl-CoA <=> (R)-3-Hydroxybutanoyl-CoA (R03276, EC 5.1.2.3). Catalysed by 3-hydroxyacyl-CoA dehydrogenase / enoyl-CoA hydratase / 3-hydroxybutyryl-CoA epimerase: Q5W_11620.
(R)-3-Hydroxybutanoyl-CoA <=> Acetoacetyl-CoA. (R)-3-Hydroxybutanoyl-CoA + NADP+ <=> Acetoacetyl-CoA + NADPH + H+ (R01977, EC 1.1.1.36). Catalysed by acetoacetyl-CoA reductase: Q5W_13255.
(R)-3-Hydroxybutanoyl-CoA <=> Poly-beta-hydroxybutyrate. n (R)-3-Hydroxybutanoyl-CoA <=> Poly-beta-hydroxybutyrate + n CoA (R04254, EC 2.3.1.304). Catalysed by poly[(R)-3-hydroxyalkanoate] polymerase subunit PhaC: Q5W_01035, Q5W_13265.
Poly-beta-hydroxybutyrate <=> (R)-3-((R)-3-Hydroxybutanoyloxy)butanoate. Poly-beta-hydroxybutyrate + H2O <=> Poly[(R)-3-hydroxybutanoate]x + (R)-3-((R)-3-Hydroxybutanoyloxy)butanoate (R05118, EC 3.1.1.75). Catalysed by poly(3-hydroxybutyrate) depolymerase: Q5W_10550, Q5W_06780.
4-Hydroxybutanoic acid <=> Succinate semialdehyde. 4-Hydroxybutanoic acid + NAD+ <=> Succinate semialdehyde + NADH + H+ (R01644, EC 1.1.1.61). Catalysed by 4-hydroxybutyrate dehydrogenase: Q5W_09540.
Vinylacetyl-CoA <=> Crotonoyl-CoA (R03031, EC 5.3.3.3). Catalysed by 4-hydroxybutyryl-CoA dehydratase / vinylacetyl-CoA-Delta-isomerase: Q5W_11860.
4-Hydroxybutyryl-CoA <=> Crotonoyl-CoA. 4-Hydroxybutyryl-CoA <=> Crotonoyl-CoA + H2O (R10782, EC 4.2.1.120). Catalysed by 4-hydroxybutyryl-CoA dehydratase / vinylacetyl-CoA-Delta-isomerase: Q5W_11860.
